Glycolysis / Gluconeogenesis in Veillonella parvula
Subsystem of 29466.0 (lanl/friendlyNets), a genome-scale metabolic model of Veillonella parvula. It holds 13 reactions and 16 genes.
The model file names no subsystems; reactions are grouped by the subsystem or pathway that their identifiers have in BiGG, VMH, KEGG or MetaCyc, so a group may be only a fragment of its pathway.

reaction | equation | compartment | EC | gene rule | PMID
ATP:oxaloacetate carboxy-lyase (transphosphorylating;phosphoenolpyruvate-forming) | Oxaloacetate + ATP → CO2 + Phosphoenolpyruvate + ADP | cytosol | 4.1.1.49 | WP_077708010.1 | -
2-phospho-D-glycerate hydro-lyase (phosphoenolpyruvate-forming) | 2-Phospho-D-glycerate ⇌ H2O + Phosphoenolpyruvate | cytosol | 4.2.1.11 | WP_008601191.1 | -
D-Glyceraldehyde-3-phosphate:NAD+ oxidoreductase(phosphorylating) | NAD + Phosphate + Glyceraldehyde3-phosphate ⇌ 1,3-Bisphospho-D-glycerate + NADH + H+ | cytosol | 1.2.1.12, 1.2.1.59 | WP_004697289.1 | -
ATP:3-phospho-D-glycerate 1-phosphotransferase | ATP + 3-Phosphoglycerate ⇌ ADP + 1,3-Bisphospho-D-glycerate | cytosol | 2.7.2.3 | WP_077708505.1 | -
beta-D-Glucose 6-phosphate ketol-isomerase | beta-D-Glucose 6-phosphate ⇌ D-fructose-6-phosphate | cytosol | 5.3.1.9 | WP_024061211.1 | -
(S)-Lactate:NAD+ oxidoreductase | NAD + L-Lactate ⇌ NADH + Pyruvate + H+ | cytosol | 1.1.1.27 | WP_058948503.1 | -
ATP:pyruvate 2-O-phosphotransferase | ATP + Pyruvate → ADP + Phosphoenolpyruvate + H+ | cytosol | 2.7.1.40 | WP_077707601.1 | -
pyruvate:thiamin diphosphate acetaldehydetransferase (decarboxylating) | TPP + Pyruvate + H+ → 2-Hydroxyethyl-ThPP + CO2 | cytosol | 1.2.4.1, 2.2.1.6, 4.1.1.1 | (ilvN [WP_004695208.1] or WP_042986452.1) and (WP_077708614.1 or WP_077707617.1) | -
D-glyceraldehyde-3-phosphate aldose-ketose-isomerase | Glyceraldehyde3-phosphate ⇌ Glycerone-phosphate | cytosol | 5.3.1.1 | WP_024061891.1 | -
2-Phospho-D-glycerate 2,3-phosphomutase | 2-Phospho-D-glycerate ⇌ 3-Phosphoglycerate | cytosol | 5.4.2.1, 5.4.2.11, 5.4.2.12 | WP_077708504.1 | -
Ethanol:NAD+ oxidoreductase | Ethanol + NAD ⇌ NADH + H+ + Acetaldehyde | cytosol | 1.1.1.1, 1.1.1.71 | WP_077707692.1 | -
Acetaldehyde:NADP+ oxidoreductase | H2O + NADP + Acetaldehyde ⇌ NADPH + Acetate + 2 H+ | cytosol | 1.2.1.3, 1.2.1.4, 1.2.1.5 | WP_024061607.1 | -
alpha-D-Glucose 1-phosphate 1,6-phosphomutase | Glucose-1-phosphate ⇌ D-glucose-6-phosphate | cytosol | 5.4.2.2, 5.4.2.5 | WP_077707636.1 | -

Genes: WP_077708010.1, WP_077707601.1, WP_004697289.1, WP_024061211.1, WP_058948503.1, WP_024061891.1, WP_077708505.1, WP_077708504.1, WP_077707692.1, ilvN, WP_042986452.1, WP_077708614.1, WP_077707617.1, WP_008601191.1, WP_077707636.1, WP_024061607.1